Pathway: Mycolic acid biosynthesis - Acetobacter pasteurianus IFO 3283-12
KEGG pathway apg00074
Organism: Acetobacter pasteurianus IFO 3283-12 (Prokaryotes > Bacteria > Alphaproteobacteria > Acetobacter)
Projected from a reference pathway through KEGG orthologs, so not all of it need apply to this organism.
Only part of this genome's gene assignments is listed here.
Class: Metabolism > Lipid metabolism

Reactions
- Malonyl-CoA + Acyl-carrier protein => Malonyl-[acyl-carrier protein]. Malonyl-CoA + Acyl-carrier protein <=> CoA + Malonyl-[acyl-carrier protein] (R01626, EC 2.3.1.39). Catalysed by [acyl-carrier-protein] S-malonyltransferase: APA12_11760.
- Apo-[acyl-carrier protein] => Acyl-carrier protein. CoA + Apo-[acyl-carrier protein] <=> Adenosine 3',5'-bisphosphate + Acyl-carrier protein (R01625, EC 2.7.8.7). Catalysed by holo-[acyl-carrier protein] synthase: APA12_06460.
